Shigella dysenteriae M131649 (ModelSEED/ProjectNotebooks): Riboflavin metabolism
Organism: Shigella dysenteriae M131649
9 reactions and 7 genes.
The model file names no subsystems; reactions are grouped by the subsystem or pathway that their identifiers have in BiGG, VMH, KEGG or MetaCyc, so a group may be only a fragment of its pathway.

1. GTP 7,8-8,9-dihydrolase (pyrophosphate-forming), EC 3.5.4.25
   GTP + 3 H2O → H+ + PPi + 2,5-Diamino-6-(5'-phosphoribosylamino)-4-pyrimidineone + Formate  (cytosol)
   Genes: peg_2326

2. 2,5-Diamino-6-hydroxy-4-(5-phosphoribosylamino)-pyrimidine, EC 3.5.4.26
   H+ + 2,5-Diamino-6-(5'-phosphoribosylamino)-4-pyrimidineone + H2O → NH3 + 5-Amino-6--5-phosphoribosylaminouracil  (cytosol)
   Genes: peg_686

3. 5-amino-6-(5-phosphoribitylamino)uracil:NADP+ 1'-oxidoreductase, EC 1.1.1.193
   NADP + 5-Amino-6--5-phosphoribitylaminouracil ⇌ H+ + 5-Amino-6--5-phosphoribosylaminouracil + NADPH  (cytosol)
   Genes: peg_686

4. pyrimidine phosphatase, EC 3.1.3.-, 3.1.3.104
   H2O + 5-Amino-6--5-phosphoribitylaminouracil → H+ + Phosphate + 4--1-D-Ribitylamino-5-aminouracil  (cytosol)
   Genes: GAP

5. 6,7-Dimethyl-8-(1-D-ribityl)lumazine:6,7-dimethyl-8-(1-D-ribityl), EC 2.5.1.78
   4--1-D-Ribitylamino-5-aminouracil + 3-4-dihydroxy-2-butanone4-phosphate ⇌ H+ + 2 H2O + Phosphate + 6-7-Dimethyl-8--1-D-ribityllumazine  (cytosol)
   Genes: peg_685

6. 6,7-Dimethyl-8-(1-D-ribityl)lumazine:6,7-dimethyl-8-(1-D-ribityl), EC 2.5.1.9
   2 6-7-Dimethyl-8--1-D-ribityllumazine → Riboflavin + 4--1-D-Ribitylamino-5-aminouracil  (cytosol)
   Genes: peg_3078

7. ATP:riboflavin 5'-phosphotransferase, EC 2.7.1.26
   ATP + Riboflavin ⇌ FMN + ADP  (cytosol)
   Genes: peg_1726

8. ATP:FMN adenylyltransferase, EC 2.7.7.2
   ATP + FMN → PPi + FAD  (cytosol)
   Genes: peg_1726

9. 3,4-Dihydroxy-2-butanone 4-phosphate synthase, EC 4.1.99.12
   D-Ribulose5-phosphate → H+ + 3-4-dihydroxy-2-butanone4-phosphate + Formate  (cytosol)
   Genes: peg_4253 and peg_2326